A KEGG organism pathway
Organism: Enterococcus faecalis ATCC 29212 (Prokaryotes > Bacteria > Bacilli > Enterococcus)
Genes are placed on KEGG's reference pathway by orthology. The organism may not use every step.

Reaction sequence 1 (genes listed for only part of it)
(1) D-Fructose 6-phosphate <=> D-Mannose 6-phosphate. D-Mannose 6-phosphate <=> D-Fructose 6-phosphate (R00772, EC 5.3.1.8). Catalysed by mannose-6-phosphate isomerase: manA (DR75_1297).
(2) D-Mannose 6-phosphate <=> D-Mannose 1-phosphate (R01818, EC 5.4.2.8). Catalysed by phosphomannomutase: DR75_2627.
(3) D-Mannose 1-phosphate => GDP-mannose. Reaction R00885. No gene is listed for this step.

Further reactions
D-Fructose => D-Fructose 6-phosphate. ATP + D-Fructose <=> ADP + D-Fructose 6-phosphate (R00760, EC 2.7.1.4). Catalysed by fructokinase: DR75_244.
D-Fructose 6-phosphate => D-Fructose 1,6-bisphosphate. ATP + D-Fructose 6-phosphate <=> ADP + D-Fructose 1,6-bisphosphate (R00756, EC 2.7.1.11). Catalysed by 6-phosphofructokinase 1: pfkA (DR75_104).
D-Fructose 1,6-bisphosphate => D-Fructose 6-phosphate. D-Fructose 1,6-bisphosphate + H2O <=> D-Fructose 6-phosphate + Orthophosphate (R00762, EC 3.1.3.11). Catalysed by fructose-1,6-bisphosphatase III: fbp (DR75_507).
D-Fructose 1,6-bisphosphate <=> D-Glyceraldehyde 3-phosphate. D-Fructose 1,6-bisphosphate <=> Glycerone phosphate + D-Glyceraldehyde 3-phosphate (R01068, EC 4.1.2.13). Catalysed by fructose-bisphosphate aldolase, class II: fba (DR75_238).
D-Glyceraldehyde 3-phosphate <=> Glycerone phosphate (R01015, EC 5.3.1.1). Catalysed by triosephosphate isomerase (TIM): tpiA (DR75_923).
D-Fructose 1-phosphate <=> Glycerone phosphate + D-Glyceraldehyde (R02568, EC 4.1.2.13). Catalysed by fructose-bisphosphate aldolase, class II: fba.
D-Fructose 1-phosphate => D-Fructose 1,6-bisphosphate. ATP + D-Fructose 1-phosphate <=> ADP + D-Fructose 1,6-bisphosphate (R13203, EC 2.7.1.56). Catalysed by 1-phosphofructokinase: pfkB (DR75_2675).
D-Fructose => D-Fructose 1-phosphate. Protein N(pi)-phospho-L-histidine + D-Fructose <=> Protein histidine + D-Fructose 1-phosphate (R03232, EC 2.7.1.202). Catalysed by fructose PTS system EIIA component: fruA (DR75_2646), fruA (DR75_522); fructose PTS system EIIB component: DR75_521; fructose PTS system EIIBC or EIIC component: DR75_2645, fruA (DR75_2674), DR75_523.
D-Mannose => D-Mannose 6-phosphate. Protein N(pi)-phospho-L-histidine + D-Mannose <=> Protein histidine + D-Mannose 6-phosphate (R02630, EC 2.7.1.191). Catalysed by mannose PTS system EIIA component: DR75_1851, DR75_1924, DR75_2451, DR75_2513, DR75_794; mannose PTS system EIIAB component: DR75_2069, DR75_2447, DR75_2512; mannose PTS system EIIC component: DR75_2070, DR75_2445, DR75_2510, DR75_796; mannose PTS system EIID component: DR75_1927, DR75_2071, DR75_2446, DR75_2511, DR75_795.
L-Rhamnose <=> L-Rhamnulose (R02437, EC 5.3.1.14). Catalysed by L-rhamnose isomerase: rhaA (DR75_2427).
L-Rhamnulose => L-Rhamnulose 1-phosphate. ATP + L-Rhamnulose <=> ADP + L-Rhamnulose 1-phosphate (R03014, EC 2.7.1.5). Catalysed by rhamnulokinase: rhaB (DR75_2426).
L-Rhamnulose 1-phosphate => (S)-Lactaldehyde + Glycerone phosphate. L-Rhamnulose 1-phosphate <=> Glycerone phosphate + (S)-Lactaldehyde (R02263, EC 4.1.2.19). Catalysed by rhamnulose-1-phosphate aldolase: rhaD (DR75_2428).
alpha-D-Glucose <=> D-Fructose (R00878, EC 5.3.1.5). Catalysed by xylose isomerase: xylA (DR75_2514).
D-Sorbitol => Sorbitol 6-phosphate. Protein N(pi)-phospho-L-histidine + D-Sorbitol <=> Protein histidine + Sorbitol 6-phosphate (R05820, EC 2.7.1.198). Catalysed by glucitol/sorbitol PTS system EIIA component: DR75_1309, DR75_2012; glucitol/sorbitol PTS system EIIC component: srlA (DR75_2015).
Sorbitol 6-phosphate <=> D-Fructose 6-phosphate. Sorbitol 6-phosphate + NAD+ <=> D-Fructose 6-phosphate + NADH + H+ (R07133, EC 1.1.1.140). Catalysed by sorbitol-6-phosphate 2-dehydrogenase: DR75_2018.
D-Allulose 6-phosphate <=> D-Fructose 6-phosphate (R09031, EC 5.1.3.-). Catalysed by D-allulose-6-phosphate 3-epimerase: alsE (DR75_524).
D-Mannitol 1-phosphate <=> D-Fructose 6-phosphate. D-Mannitol 1-phosphate + NAD+ <=> D-Fructose 6-phosphate + NADH + H+ (R00758, EC 1.1.1.17). Catalysed by mannitol-1-phosphate 5-dehydrogenase: DR75_2403.
Mannitol => D-Mannitol 1-phosphate. Protein N(pi)-phospho-L-histidine + Mannitol <=> Protein histidine + D-Mannitol 1-phosphate (R02704, EC 2.7.1.197). Catalysed by mannitol PTS system EIIA component: DR75_2399, mtlF (DR75_2402); mannitol PTS system EIICBA or EIICB component: DR75_2397.

The pathway described above: Fructose and mannose metabolism - Enterococcus faecalis ATCC 29212
KEGG pathway efq00051
Class: Metabolism > Carbohydrate metabolism
